A KEGG organism pathway
Organism: Sphingomonas sp. NIBR02145 (Prokaryotes > Bacteria > Alphaproteobacteria > Sphingomonas)
The steps and any description are KEGG's general ones. This genome's genes are matched to them by orthology.
Only part of this genome's gene assignments is listed here.

Reaction sequence 1:
1) 3-Phospho-D-glycerate <=> 3-Phosphonooxypyruvate. 3-Phospho-D-glycerate + NAD+ <=> 3-Phosphonooxypyruvate + NADH + H+ (R01513, EC 1.1.1.95). Catalysed by D-3-phosphoglycerate dehydrogenase / 2-oxoglutarate reductase: serA (O3305_16995).
2) 3-Phosphonooxypyruvate <=> O-Phospho-L-serine. O-Phospho-L-serine + 2-Oxoglutarate <=> 3-Phosphonooxypyruvate + L-Glutamate (R04173, EC 2.6.1.52). Catalysed by phosphoserine aminotransferase: O3305_16990.
3) O-Phospho-L-serine => L-Serine. O-Phospho-L-serine + H2O <=> L-Serine + Orthophosphate (R00582, EC 3.1.3.3). Catalysed by phosphoserine phosphatase: serB (O3305_01075).

Reaction sequence 2 (genes listed for only part of it):
1) L-Aspartate => 4-Phospho-L-aspartate. ATP + L-Aspartate <=> ADP + 4-Phospho-L-aspartate (R00480, EC 2.7.2.4). Catalysed by aspartate kinase: O3305_14820.
2) 4-Phospho-L-aspartate => L-Aspartate 4-semialdehyde. L-Aspartate 4-semialdehyde + Orthophosphate + NADP+ <=> 4-Phospho-L-aspartate + NADPH + H+ (R02291, EC 1.2.1.11). Catalysed by aspartate-semialdehyde dehydrogenase: O3305_02000.
3) L-Aspartate 4-semialdehyde <=> L-Homoserine. L-Homoserine + NAD+ <=> L-Aspartate 4-semialdehyde + NADH + H+ (R01773, EC 1.1.1.3). Catalysed by homoserine dehydrogenase: O3305_17300. Alternatively: L-Homoserine + NADP+ <=> L-Aspartate 4-semialdehyde + NADPH + H+ (R01775, EC 1.1.1.3). Catalysed by homoserine dehydrogenase: O3305_17300.
4) L-Homoserine => O-Phospho-L-homoserine. ATP + L-Homoserine <=> ADP + O-Phospho-L-homoserine (R01771, EC 2.7.1.39). Catalysed by homoserine kinase type II: thrB (O3305_11305).
5) O-Phospho-L-homoserine => L-Threonine. Reaction R01466.

Reaction sequence 3:
1) Glycine + Lipoylprotein <=> [Protein]-S8-aminomethyldihydrolipoyllysine + CO2 (R03425, EC 1.4.4.2). Catalysed by glycine cleavage system P protein (glycine dehydrogenase) subunit 1: gcvPA (O3305_11275).
2) [Protein]-S8-aminomethyldihydrolipoyllysine + Tetrahydrofolate <=> Dihydrolipoylprotein + 5,10-Methylenetetrahydrofolate + Ammonia (R04125, EC 2.1.2.10). Catalysed by glycine cleavage system T protein (aminomethyltransferase): gcvT (O3305_11290).
3) Dihydrolipoylprotein => Lipoylprotein. Dihydrolipoylprotein + NAD+ <=> Lipoylprotein + NADH + H+ (R03815, EC 1.8.1.4). Catalysed by dihydrolipoyl dehydrogenase: lpdA (O3305_17850), lpdA (O3305_21825).
4) From the substrate of step 2: Glycine + Tetrahydrofolate => Ammonia + 5,10-Methylenetetrahydrofolate. Glycine + Tetrahydrofolate + NAD+ <=> 5,10-Methylenetetrahydrofolate + Ammonia + CO2 + NADH + H+ (R01221, EC 1.4.1.27). Catalysed by glycine cleavage system P protein (glycine dehydrogenase) subunit 1: gcvPA; dihydrolipoyl dehydrogenase: lpdA; glycine cleavage system T protein (aminomethyltransferase): gcvT; glycine cleavage system H protein: gcvH (O3305_11285).

Further reactions:
Glycine <=> L-Serine. 5,10-Methylenetetrahydrofolate + Glycine + H2O <=> Tetrahydrofolate + L-Serine (R00945, EC 2.1.2.1). Catalysed by glycine hydroxymethyltransferase: glyA (O3305_18855).
L-Serine => Pyruvate. L-Serine <=> Pyruvate + Ammonia (R00220, EC 4.3.1.17). Catalysed by L-serine dehydratase: O3305_04940.
Glycine => Glyoxylate. Glycine + H2O + Oxygen <=> Glyoxylate + Ammonia + Hydrogen peroxide (R00366, EC 1.4.3.3). Catalysed by D-amino-acid oxidase: O3305_12210.
Glycine <=> L-2-Amino-3-oxobutanoic acid. Acetyl-CoA + Glycine <=> CoA + L-2-Amino-3-oxobutanoic acid (R00371, EC 2.3.1.29). Catalysed by glycine C-acetyltransferase: O3305_10025.
Aminoacetone => Methylglyoxal. Aminoacetone + H2O + Oxygen <=> Methylglyoxal + Ammonia + Hydrogen peroxide (R02529, EC 1.4.3.4). Catalysed by monoamine oxidase: O3305_02370.
Glycine => 5-Aminolevulinate. Succinyl-CoA + Glycine <=> 5-Aminolevulinate + CoA + CO2 (R00830, EC 2.3.1.37). Catalysed by 5-aminolevulinate synthase: hemA (O3305_18795).
L-Threonine => L-2-Amino-3-oxobutanoic acid. L-Threonine + NAD+ <=> L-2-Amino-3-oxobutanoic acid + NADH + H+ (R01465, EC 1.1.1.103). Catalysed by threonine 3-dehydrogenase: tdh (O3305_10020).
L-Serine => L-Tryptophan. L-Serine + Indoleglycerol phosphate <=> L-Tryptophan + D-Glyceraldehyde 3-phosphate + H2O (R02722, EC 4.2.1.20). Catalysed by tryptophan synthase alpha chain: trpA (O3305_04800); tryptophan synthase beta chain: trpB (O3305_04820).
D-Glycerate => 3-Phospho-D-glycerate. ATP + D-Glycerate <=> ADP + 3-Phospho-D-glycerate (R01514, EC 2.7.1.31). Catalysed by D-glycerate 3-kinase: O3305_22530.
2-Phospho-D-glycerate <=> 3-Phospho-D-glycerate (R01518, EC 5.4.2.11). Catalysed by 2,3-bisphosphoglycerate-dependent phosphoglycerate mutase: gpmA (O3305_13460).

This pathway is Glycine, serine and threonine metabolism - Sphingomonas sp. NIBR02145.
KEGG pathway spnb00260
Class: Metabolism > Amino acid metabolism

Serine is derived from 3-phospho-D-glycerate, an intermediate of glycolysis, and glycine is derived from serine. Threonine is an essential amino acid, which animals cannot synthesize. In bacteria and plants, threonine is derived from aspartate.

Modules complete in this genome:
Serine biosynthesis, glycerate-3P => serine (M00020)
